2-Oxocarboxylic acid metabolism in an organism or community that the file does not name
Subsystem of Model Exported from COBRA Toolbox (emilpaulitz/PCM), a genome-scale metabolic model of an organism or community that the file does not name. It holds 75 reactions and 27 genes.

reaction | equation | compartment | EC | gene rule | PMID
R00259_EXP_1: acetyl-CoA:L-glutamate N-acetyltransferase | [FA0705] CoA 2:0 [Acetyl coenzyme A] + Glutamate + H+, proton + 23.9241 prot_Q84JF4 → N-Acetyl-L-glutamate + CoA | chloroplast | 2.3.1.1 | At2g22910 | -
R00259_REV_EXP_1: acetyl-CoA:L-glutamate N-acetyltransferase (reversible) | N-Acetyl-L-glutamate + CoA + 23.9241 prot_Q84JF4 → [FA0705] CoA 2:0 [Acetyl coenzyme A] + Glutamate + H+, proton | chloroplast | 2.3.1.1 | At2g22910 | -
R00259_EXP_2: acetyl-CoA:L-glutamate N-acetyltransferase | [FA0705] CoA 2:0 [Acetyl coenzyme A] + Glutamate + H+, proton + 17.3483 prot_Q9ZUR7 → N-Acetyl-L-glutamate + CoA | chloroplast | 2.3.1.1 | At2g37500 | -
R00259_REV_EXP_2: acetyl-CoA:L-glutamate N-acetyltransferase (reversible) | N-Acetyl-L-glutamate + CoA + 17.3483 prot_Q9ZUR7 → [FA0705] CoA 2:0 [Acetyl coenzyme A] + Glutamate + H+, proton | chloroplast | 2.3.1.1 | At2g37500 | -
R00259_EXP_3: acetyl-CoA:L-glutamate N-acetyltransferase | [FA0705] CoA 2:0 [Acetyl coenzyme A] + Glutamate + H+, proton + 24.0011 prot_B5X4Z4 → N-Acetyl-L-glutamate + CoA | chloroplast | 2.3.1.1 | At4g37670 | -
R00259_REV_EXP_3: acetyl-CoA:L-glutamate N-acetyltransferase (reversible) | N-Acetyl-L-glutamate + CoA + 24.0011 prot_B5X4Z4 → [FA0705] CoA 2:0 [Acetyl coenzyme A] + Glutamate + H+, proton | chloroplast | 2.3.1.1 | At4g37670 | -
R00351: acetyl-CoA:oxaloacetate C-acetyltransferase (thioester-hydrolysing) | H2O, water + [FA0705] CoA 2:0 [Acetyl coenzyme A] + Oxaloacetate + 0.44804 prot_standard → H+, proton + Citrate + CoA | chloroplast | 2.3.3.1, 2.3.3.3, 2.3.3.5, 2.3.3.16 | - | -
R00994_EXP_1: (2R,3S)-3-methylmalate:NAD+ oxidoreductase | NADH + 2 H+, proton + 2-Oxobutanoate + CO2, carbon dioxide + 1.34583 prot_Q9SA14 → D-erythro-3-Methylmalate + NAD+ | chloroplast | 1.1.1.85 | At1g31180 | -
R00994_REV_EXP_1: (2R,3S)-3-methylmalate:NAD+ oxidoreductase (reversible) | D-erythro-3-Methylmalate + NAD+ + 1.34583 prot_Q9SA14 → NADH + 2 H+, proton + 2-Oxobutanoate + CO2, carbon dioxide | chloroplast | 1.1.1.85 | At1g31180 | -
R00994_EXP_2: (2R,3S)-3-methylmalate:NAD+ oxidoreductase | NADH + 2 H+, proton + 2-Oxobutanoate + CO2, carbon dioxide + 1.33122 prot_P93832 → D-erythro-3-Methylmalate + NAD+ | chloroplast | 1.1.1.85 | At1g80560 | -
R00994_REV_EXP_2: (2R,3S)-3-methylmalate:NAD+ oxidoreductase (reversible) | D-erythro-3-Methylmalate + NAD+ + 1.33122 prot_P93832 → NADH + 2 H+, proton + 2-Oxobutanoate + CO2, carbon dioxide | chloroplast | 1.1.1.85 | At1g80560 | -
R00994_EXP_3: (2R,3S)-3-methylmalate:NAD+ oxidoreductase | NADH + 2 H+, proton + 2-Oxobutanoate + CO2, carbon dioxide + 1.35549 prot_Q9FMT1 → D-erythro-3-Methylmalate + NAD+ | chloroplast | 1.1.1.85 | At5g14200 | -
R00994_REV_EXP_3: (2R,3S)-3-methylmalate:NAD+ oxidoreductase (reversible) | D-erythro-3-Methylmalate + NAD+ + 1.35549 prot_Q9FMT1 → NADH + 2 H+, proton + 2-Oxobutanoate + CO2, carbon dioxide | chloroplast | 1.1.1.85 | At5g14200 | -
R02199: L-Isoleucine:2-oxoglutarate aminotransferase | alpha-Ketoglutarate, 2-Oxoglutarate + H+, proton + L-Isoleucine + 0.0599154 prot_G00840 → Glutamate + (S)-3-Methyl-2-oxopentanoic acid | chloroplast | 2.6.1.42 | ATAre_6_3G44950 | -
R00355_REV_EXP_1: L-Aspartate:2-oxoglutarate aminotransferase (reversible) | Glutamate + Oxaloacetate + 0.0205439 prot_G00463 → alpha-Ketoglutarate, 2-Oxoglutarate + Aspartate | chloroplast | 2.6.1.1 | ATAre_6_2G21880 | -
R00267_REV: Isocitrate:NADP+ oxidoreductase (decarboxylating) (reversible) | NADPH + alpha-Ketoglutarate, 2-Oxoglutarate + CO2, carbon dioxide + 0.44804 prot_standard → NADP+ + Isocitrate | chloroplast | 1.1.1.42 | - | -
R00267: Isocitrate:NADP+ oxidoreductase (decarboxylating) | NADP+ + Isocitrate + 0.44804 prot_standard → NADPH + alpha-Ketoglutarate, 2-Oxoglutarate + CO2, carbon dioxide | chloroplast | 1.1.1.42 | - | -
R00355_EXP_1: L-Aspartate:2-oxoglutarate aminotransferase | alpha-Ketoglutarate, 2-Oxoglutarate + Aspartate + 0.0205439 prot_G00463 → Glutamate + Oxaloacetate | chloroplast | 2.6.1.1 | ATAre_6_2G21880 | -
R00355_REV_EXP_2: L-Aspartate:2-oxoglutarate aminotransferase (reversible) | Glutamate + Oxaloacetate + 0.0206248 prot_G00998 → alpha-Ketoglutarate, 2-Oxoglutarate + Aspartate | chloroplast | 2.6.1.1 | ATAre_6_4G38950 | -
R00355_EXP_2: L-Aspartate:2-oxoglutarate aminotransferase | alpha-Ketoglutarate, 2-Oxoglutarate + Aspartate + 0.0206248 prot_G00998 → Glutamate + Oxaloacetate | chloroplast | 2.6.1.1 | ATAre_6_4G38950 | -
R00694_REV_EXP_1: L-Phenylalanine:2-oxoglutarate aminotransferase (reversible) | Glutamate + Phenylpyruvate + 0.0205439 prot_G00463 → alpha-Ketoglutarate, 2-Oxoglutarate + Phenylalanine | chloroplast | 2.6.1.1, 2.6.1.9 | ATAre_6_2G21880 | -
R00694_EXP_1: L-Phenylalanine:2-oxoglutarate aminotransferase | alpha-Ketoglutarate, 2-Oxoglutarate + Phenylalanine + 0.0205439 prot_G00463 → Glutamate + Phenylpyruvate | chloroplast | 2.6.1.1, 2.6.1.9 | ATAre_6_2G21880 | -
R00694_REV_EXP_2: L-Phenylalanine:2-oxoglutarate aminotransferase (reversible) | Glutamate + Phenylpyruvate + 0.0206248 prot_G00998 → alpha-Ketoglutarate, 2-Oxoglutarate + Phenylalanine | chloroplast | 2.6.1.1, 2.6.1.9 | ATAre_6_4G38950 | -
R00694_EXP_2: L-Phenylalanine:2-oxoglutarate aminotransferase | alpha-Ketoglutarate, 2-Oxoglutarate + Phenylalanine + 0.0206248 prot_G00998 → Glutamate + Phenylpyruvate | chloroplast | 2.6.1.1, 2.6.1.9 | ATAre_6_4G38950 | -
R01090_REV: L-Leucine:2-oxoglutarate aminotransferase (reversible) | Glutamate + 4-Methyl-2-oxopentanoate + 0.148933 prot_G00840 → alpha-Ketoglutarate, 2-Oxoglutarate + L-Leucine | chloroplast | 2.6.1.42 | ATAre_6_3G44950 | -
R01090: L-Leucine:2-oxoglutarate aminotransferase | alpha-Ketoglutarate, 2-Oxoglutarate + L-Leucine + 0.0861593 prot_G00840 → Glutamate + 4-Methyl-2-oxopentanoate | chloroplast | 2.6.1.42 | ATAre_6_3G44950 | -
R01214_REV: L-Valine:2-oxoglutarate aminotransferase (reversible) | Glutamate + 3-Methyl-2-oxobutanoate + 0.0599154 prot_G00840 → alpha-Ketoglutarate, 2-Oxoglutarate + L-Valine | chloroplast | 2.6.1.42 | ATAre_6_3G44950 | -
R01214: L-Valine:2-oxoglutarate aminotransferase | alpha-Ketoglutarate, 2-Oxoglutarate + L-Valine + 0.0847584 prot_G00840 → Glutamate + 3-Methyl-2-oxobutanoate | chloroplast | 2.6.1.42 | ATAre_6_3G44950 | -
R02199_REV: L-Isoleucine:2-oxoglutarate aminotransferase (reversible) | Glutamate + (S)-3-Methyl-2-oxopentanoic acid + 0.0599154 prot_G00840 → alpha-Ketoglutarate, 2-Oxoglutarate + H+, proton + L-Isoleucine | chloroplast | 2.6.1.42 | ATAre_6_3G44950 | -
R02283: N2-Acetyl-L-ornithine:2-oxoglutarate aminotransferase | alpha-Ketoglutarate, 2-Oxoglutarate + H+, proton + N-Acetylornithine + 7.26935 prot_G00272 → Glutamate + N-Acetyl-L-glutamate 5-semialdehyde | chloroplast | 2.6.1.11 | ATAre_6_1G72020 | -
R02283_REV: N2-Acetyl-L-ornithine:2-oxoglutarate aminotransferase (reversible) | Glutamate + N-Acetyl-L-glutamate 5-semialdehyde + 7.26935 prot_G00272 → alpha-Ketoglutarate, 2-Oxoglutarate + H+, proton + N-Acetylornithine | chloroplast | 2.6.1.11 | ATAre_6_1G72020 | -
R08549: 2-oxoglutarate:NAD+ 2-oxidoreductase (CoA-succinylating); | alpha-Ketoglutarate, 2-Oxoglutarate + CoA + NAD+ + 0.44804 prot_standard → NADH + Succinyl-CoA + CO2, carbon dioxide | chloroplast | 1.2.1.105 | - | -
R02291_REV: L-Aspartate-4-semialdehyde:NADP+ oxidoreductase (phosphorylating) (reversible) | NADPH + H+, proton + Aspartyl-4-phosphate + 0.44804 prot_standard → NADP+ + Orthophosphate + Aspartate 4-semialdehyde | chloroplast | 1.2.1.11 | - | -
R02291: L-Aspartate-4-semialdehyde:NADP+ oxidoreductase (phosphorylating) | NADP+ + Orthophosphate + Aspartate 4-semialdehyde + 0.44804 prot_standard → NADPH + H+, proton + Aspartyl-4-phosphate | chloroplast | 1.2.1.11 | - | -
R02649: ATP:N-acetyl-L-glutamate 5-phosphotransferase | Adenosine 5-triphosphate + H+, proton + N-Acetyl-L-glutamate + 0.04492 prot_G00671 → Adenosine 5-diphosphate + N-Acetyl-L-glutamate 5-phosphate | chloroplast | 2.7.2.8 | ATAre_6_3G52520 | -
R02649_REV: ATP:N-acetyl-L-glutamate 5-phosphotransferase (reversible) | Adenosine 5-diphosphate + N-Acetyl-L-glutamate 5-phosphate + 0.04492 prot_G00671 → Adenosine 5-triphosphate + H+, proton + N-Acetyl-L-glutamate | chloroplast | 2.7.2.8 | ATAre_6_3G52520 | -
R00480_EXP_1: ATP:L-aspartate 4-phosphotransferase | Adenosine 5-triphosphate + Aspartate + 69.2518 prot_G00207 → Adenosine 5-diphosphate + Aspartyl-4-phosphate | chloroplast | 2.7.2.4 | ATAre_6_1G37750 | -
R00480_EXP_2: ATP:L-aspartate 4-phosphotransferase | Adenosine 5-triphosphate + Aspartate + 42.631 prot_G00918 → Adenosine 5-diphosphate + Aspartyl-4-phosphate | chloroplast | 2.7.2.4 | ATAre_6_3G11070 | -
R00480_EXP_3: ATP:L-aspartate 4-phosphotransferase | Adenosine 5-triphosphate + Aspartate + 69.8065 prot_G01178 → Adenosine 5-diphosphate + Aspartyl-4-phosphate | chloroplast | 2.7.2.4 | ATAre_6_4G27020 | -
R00480_EXP_4: ATP:L-aspartate 4-phosphotransferase | Adenosine 5-triphosphate + Aspartate + 43.3825 prot_G01360 → Adenosine 5-diphosphate + Aspartyl-4-phosphate | chloroplast | 2.7.2.4 | ATAre_6_5G21100 | -
R03443: N-acetyl-L-glutamate-5-semialdehyde:NADP+ 5-oxidoreductase (phosphrylating) | NADP+ + Orthophosphate + H+, proton + N-Acetyl-L-glutamate 5-semialdehyde + 6.94374 prot_G00598 → NADPH + N-Acetyl-L-glutamate 5-phosphate | chloroplast | 1.2.1.38 | ATAre_6_2G19740 | -
R03443_REV: N-acetyl-L-glutamate-5-semialdehyde:NADP+ 5-oxidoreductase (phosphrylating) (reversible) | NADPH + N-Acetyl-L-glutamate 5-phosphate + 6.94374 prot_G00598 → NADP+ + Orthophosphate + H+, proton + N-Acetyl-L-glutamate 5-semialdehyde | chloroplast | 1.2.1.38 | ATAre_6_2G19740 | -
R03968: 2-Isopropylmalate hydro-lyase | 2 H+, proton + alpha-Isopropylmalate + 7.76034e-05 prot_G00567 + 0.000159793 prot_G00966 → H2O, water + 2-Isopropylmaleate | chloroplast | 4.2.1.33 | ATAre_6_2G41870 and ATAre_6_4G20470 | -
R00669: N2-acetyl-L-ornithine amidohydrolase | H2O, water + N-Acetylornithine + 0.44804 prot_standard → Acetate + L-Ornithine + H+, proton | chloroplast | 3.5.1.14, 3.5.1.16 | - | -
R04001: 3-Isopropylmalate hydro-lyase | 2 H+, proton + (2R,3S)-3-Isopropylmalate + 7.76034e-05 prot_G00567 + 0.000159793 prot_G00966 → H2O, water + 2-Isopropylmaleate | chloroplast | 4.2.1.33 | ATAre_6_2G41870 and ATAre_6_4G20470 | -
R01213_EXP_1: acetyl-CoA:3-methyl-2-oxobutanoate C-acetyltransferase (thioester-hydrolysing, carboxymethyl-forming); | H2O, water + [FA0705] CoA 2:0 [Acetyl coenzyme A] + 3-Methyl-2-oxobutanoate + 0.0352951 prot_G00395 → H+, proton + alpha-Isopropylmalate + CoA | chloroplast | 2.3.3.13 | ATAre_6_1G27050 | -
R04426: (2R,3S)-3-isopropylmalate:NAD+ oxidoreductase | H+, proton + (2R,3S)-3-Isopropylmalate + NAD+ + 1.10641 prot_G00323 → NADH + (2S)-2-Isopropyl-3-oxosuccinate | chloroplast | 1.1.1.85 | ATAre_6_1G71990 | -
R01652: 2-Oxo-4-methyl-3-carboxypentanoate decarboxylation | (2S)-2-Isopropyl-3-oxosuccinate + 1.10641 prot_G00323 → H+, proton + 4-Methyl-2-oxopentanoate + CO2, carbon dioxide | chloroplast | 1.1.1.85 | ATAre_6_1G71990 | -
R04440_REV: (R)-2,3-Dihydroxy-3-methylbutanoate:NADP+ oxidoreductase (isomerizing) (reversible) | NADPH + H+, proton + 3-Hydroxy-3-methyl-2-oxobutanoic acid + 3.27932 prot_G00944 → NADP+ + (R)-2,3-dihydroxy-3-methylbutanoate | chloroplast | 1.1.1.86 | ATAre_6_3G53480 | -
R04440: (R)-2,3-Dihydroxy-3-methylbutanoate:NADP+ oxidoreductase (isomerizing) | NADP+ + (R)-2,3-dihydroxy-3-methylbutanoate + 3.27932 prot_G00944 → NADPH + H+, proton + 3-Hydroxy-3-methyl-2-oxobutanoic acid | chloroplast | 1.1.1.86 | ATAre_6_3G53480 | -
R05068_REV: (R)-2,3-Dihydroxy-3-methylpentanoate:NADP+ oxidoreductase (isomerizing) (reversible) | NADPH + H+, proton + (R)-3-Hydroxy-3-methyl-2-oxopentanoate + 3.27932 prot_G00944 → NADP+ + (R)-2,3-Dihydroxy-3-methylpentanoate | chloroplast | 1.1.1.86 | ATAre_6_3G53480 | -
R05068: (R)-2,3-Dihydroxy-3-methylpentanoate:NADP+ oxidoreductase (isomerizing) | NADP+ + (R)-2,3-Dihydroxy-3-methylpentanoate + 3.27932 prot_G00944 → NADPH + H+, proton + (R)-3-Hydroxy-3-methyl-2-oxopentanoate | chloroplast | 1.1.1.86 | ATAre_6_3G53480 | -
R07399: rxn05109 | H2O, water + Pyruvate + [FA0705] CoA 2:0 [Acetyl coenzyme A] + H+, proton + 0.44804 prot_standard → (R)-2-Methylmalate + CoA | chloroplast | 2.3.3.21 | - | -
R03896: (R)-2-methylmalate hydro-lyase (2-methylmaleate-forming) | (R)-2-Methylmalate + 0.44804 prot_standard → H2O, water + 2-Methylmaleate | chloroplast | 4.2.1.35 | - | -
R01213_EXP_2: acetyl-CoA:3-methyl-2-oxobutanoate C-acetyltransferase (thioester-hydrolysing, carboxymethyl-forming); | H2O, water + [FA0705] CoA 2:0 [Acetyl coenzyme A] + 3-Methyl-2-oxobutanoate + 0.0350235 prot_G00081 → H+, proton + alpha-Isopropylmalate + CoA | chloroplast | 2.3.3.13 | ATAre_6_1G65720 | -
R08648: pyruvate:2-oxobutanoate acetaldehydetransferase (decarboxylating) | Pyruvate + 2 H+, proton + 2-Oxobutanoate + 1.04384 prot_G00695 → (S)-2-Aceto-2-hydroxybutanoate + CO2, carbon dioxide | chloroplast | 2.2.1.6 | ATAre_6_3G43890 | -
R05069: (S)-2-Aceto-2-hydroxybutanoate:NADP+ oxidoreductase (isomerizing) | (S)-2-Aceto-2-hydroxybutanoate + 3.27932 prot_G00944 → (R)-3-Hydroxy-3-methyl-2-oxopentanoate | chloroplast | 1.1.1.86 | ATAre_6_3G53480 | -
R05069_REV: (S)-2-Aceto-2-hydroxybutanoate:NADP+ oxidoreductase (isomerizing) (reversible) | (R)-3-Hydroxy-3-methyl-2-oxopentanoate + 3.27932 prot_G00944 → (S)-2-Aceto-2-hydroxybutanoate | chloroplast | 1.1.1.86 | ATAre_6_3G53480 | -
R10170_REV: (2R,3S)-3-isopropylmalate hydro-lyase (2-isopropylmaleate-forming) (reversible) | alpha-Isopropylmalate + 7.76034e-05 prot_G00567 + 0.000159793 prot_G00966 → (2R,3S)-3-Isopropylmalate | chloroplast | 4.2.1.33 | ATAre_6_2G41870 and ATAre_6_4G20470 | -
R10052: (2R,3S)-3-isopropylmalate:NAD+ oxidoreductase | (2R,3S)-3-Isopropylmalate + NAD+ + 1.10641 prot_G00323 → NADH + 4-Methyl-2-oxopentanoate + CO2, carbon dioxide | chloroplast | 1.1.1.85 | ATAre_6_1G71990 | -
R10170: (2R,3S)-3-isopropylmalate hydro-lyase (2-isopropylmaleate-forming) | (2R,3S)-3-Isopropylmalate + 7.76034e-05 prot_G00567 + 0.000159793 prot_G00966 → alpha-Isopropylmalate | chloroplast | 4.2.1.33 | ATAre_6_2G41870 and ATAre_6_4G20470 | -
R01213_EXP_3: acetyl-CoA:3-methyl-2-oxobutanoate C-acetyltransferase (thioester-hydrolysing, carboxymethyl-forming); | H2O, water + [FA0705] CoA 2:0 [Acetyl coenzyme A] + 3-Methyl-2-oxobutanoate + 0.0283117 prot_G01532 → H+, proton + alpha-Isopropylmalate + CoA | chloroplast | 2.3.3.13 | ATAre_6_5G29710 | -
R01213_EXP_4: acetyl-CoA:3-methyl-2-oxobutanoate C-acetyltransferase (thioester-hydrolysing, carboxymethyl-forming); | H2O, water + [FA0705] CoA 2:0 [Acetyl coenzyme A] + 3-Methyl-2-oxobutanoate + 0.0284173 prot_G01466 → H+, proton + alpha-Isopropylmalate + CoA | chloroplast | 2.3.3.13 | ATAre_6_5G29720 | -
R01325_REV: citrate hydro-lyase (cis-aconitate-forming) (reversible) | H2O, water + cis-Aconitate + 4.82473 prot_G00498 → Citrate | chloroplast | 4.2.1.3 | ATAre_6_2G13640 | -
R01324: citrate hydroxymutase | Citrate + 4.7337 prot_G00498 → Isocitrate | chloroplast | 4.2.1.3 | ATAre_6_2G13640 | -
R01324_REV: citrate hydroxymutase (reversible) | Isocitrate + 22.8078 prot_G00498 → Citrate | chloroplast | 4.2.1.3 | ATAre_6_2G13640 | -
R01325: citrate hydro-lyase (cis-aconitate-forming) | Citrate + 4.7337 prot_G00498 → H2O, water + cis-Aconitate | chloroplast | 4.2.1.3 | ATAre_6_2G13640 | -
R01900_REV: isocitrate hydro-lyase (cis-aconitate-forming) (reversible) | H2O, water + cis-Aconitate + 4.82473 prot_G00498 → Isocitrate | chloroplast | 4.2.1.3 | ATAre_6_2G13640 | -
R01900: isocitrate hydro-lyase (cis-aconitate-forming) | Isocitrate + 22.8078 prot_G00498 → H2O, water + cis-Aconitate | chloroplast | 4.2.1.3 | ATAre_6_2G13640 | -
R03898: 2-methylmaleate hydratase; | H2O, water + 2-Methylmaleate + 0.44804 prot_standard → D-erythro-3-Methylmalate | chloroplast | 4.2.1.35 | - | -
R03968_REV: 2-Isopropylmalate hydro-lyase (reversible) | H2O, water + 2-Isopropylmaleate + 7.76034e-05 prot_G00567 + 0.000159793 prot_G00966 → 2 H+, proton + alpha-Isopropylmalate | chloroplast | 4.2.1.33 | ATAre_6_2G41870 and ATAre_6_4G20470 | -
R04001_REV: 3-Isopropylmalate hydro-lyase (reversible) | H2O, water + 2-Isopropylmaleate + 7.76034e-05 prot_G00567 + 0.000159793 prot_G00966 → 2 H+, proton + (2R,3S)-3-Isopropylmalate | chloroplast | 4.2.1.33 | ATAre_6_2G41870 and ATAre_6_4G20470 | -
R04441_REV: (R)-2,3-Dihydroxy-3-methylbutanoate hydro-lyase (reversible) | H2O, water + 3-Methyl-2-oxobutanoate + 0.599089 prot_G00939 → (R)-2,3-dihydroxy-3-methylbutanoate | chloroplast | 4.2.1.9 | ATAre_6_3G32980 | -
R04441: (R)-2,3-Dihydroxy-3-methylbutanoate hydro-lyase | (R)-2,3-dihydroxy-3-methylbutanoate + 0.599089 prot_G00939 → H2O, water + 3-Methyl-2-oxobutanoate | chloroplast | 4.2.1.9 | ATAre_6_3G32980 | -
R05070: (R)-2,3-Dihydroxy-3-methylpentanoate hydro-lyase | (R)-2,3-Dihydroxy-3-methylpentanoate + 0.599089 prot_G00939 → H2O, water + (S)-3-Methyl-2-oxopentanoic acid | chloroplast | 4.2.1.9 | ATAre_6_3G32980 | -

Genes: At2g22910, At2g37500, At4g37670, ATAre_6_2G21880, ATAre_6_4G38950, ATAre_6_1G37750, ATAre_6_3G11070, ATAre_6_4G27020, ATAre_6_5G21100, At1g31180, At1g80560, At5g14200, ATAre_6_3G44950, ATAre_6_1G27050, ATAre_6_1G65720, ATAre_6_5G29710, ATAre_6_5G29720, ATAre_6_2G13640, ATAre_6_1G71990, ATAre_6_1G72020, ATAre_6_3G52520, ATAre_6_2G19740, ATAre_6_2G41870, ATAre_6_4G20470, ATAre_6_3G53480, ATAre_6_3G32980, ATAre_6_3G43890